One subsystem of KBase model GCF_000147835.2, a genome-scale metabolic model of Sphingobium chlorophenolicum L-1: 11 reactions and 25 genes.
The model file names no subsystems; reactions are grouped by the subsystem or pathway that their identifiers have in BiGG, VMH, KEGG or MetaCyc, so a group may be only a fragment of its pathway.

1. 5-Amino-2-oxopentanoate:2-oxoglutarate aminotransferase, EC 2.6.1.9
   2-Oxoglutarate + L-histidinol-phosphate <=> L-Glutamate + imidazole acetol-phosphate  (cytosol)
   Genes: SPHCH_RS11820
   KEGG R03243

2. 1-(5-phospho-D-ribosyl)-ATP:diphosphate phospho-alpha-D-ribosyl-transferase, EC 2.4.2.17
   ATP + PRPP => PPi + H+ + Phosphoribosyl-ATP  (cytosol)
   Genes: SPHCH_RS11985 or SPHCH_RS09900
   KEGG R01071

3. Phosphoribosyl-ATP pyrophosphohydrolase, EC 3.6.1.31
   H2O + Phosphoribosyl-ATP => PPi + 2 H+ + Phosphoribosyl-AMP  (cytosol)
   Genes: SPHCH_RS01510 and SPHCH_RS03180
   KEGG R04035

4. 1-(5-phospho-D-ribosyl)-AMP 1,6-hydrolase, EC 3.5.4.19
   H2O + Phosphoribosyl-AMP <=> phosphoribosylformiminoaicar-phosphate  (cytosol)
   Genes: SPHCH_RS01510 and SPHCH_RS03180
   KEGG R04037

5. N-(5'-Phospho-D-ribosylformimino)-5-amino-1- (5''-phospho-D-ribosyl)-4-imidazolecarboxamide ketol-isomerase, EC 5.3.1.16
   H+ + phosphoribosylformiminoaicar-phosphate <=> phosphoribulosylformimino-AICAR-phosphate  (cytosol)
   Genes: SPHCH_RS01525
   KEGG R04640

6. Imidazole-glycerol-3-phosphate synthase, EC 2.4.2.-, 4.1.3.-, 4.3.2.10
   L-Glutamine + phosphoribulosylformimino-AICAR-phosphate => L-Glutamate + 2 H+ + D-erythro-imidazol-glycerol-phosphate + AICAR  (cytosol)
   Genes: SPHCH_RS01520 and SPHCH_RS01530
   KEGG R04558

7. D-erythro-1-(Imidazol-4-yl)glycerol 3-phosphate hydro-lyase, EC 4.2.1.19
   D-erythro-imidazol-glycerol-phosphate => H2O + imidazole acetol-phosphate  (cytosol)
   Genes: SPHCH_RS01535
   KEGG R03457

8. L-Histidinol-phosphate phosphohydrolase, EC 3.1.3.15
   H2O + L-histidinol-phosphate => Phosphate + L-Histidinol  (cytosol)
   Genes: SPHCH_RS11755
   KEGG R03013

9. L-Histidinol:NAD+ oxidoreductase, EC 1.1.1.23
   NAD + L-Histidinol <=> NADH + H+ + L-Histidinal  (cytosol)
   Genes: SPHCH_RS11990
   KEGG R03012

10. L-Histidinal:NAD+ oxidoreductase, EC 1.1.1.23
   H2O + NAD + L-Histidinal => NADH + 2 H+ + L-Histidine  (cytosol)
   Genes: SPHCH_RS11990
   KEGG R01163

11. Imidazole acetaldehyde:NAD+ oxidoreductase, EC 1.2.1.3
   H2O + NAD + Imidazole acetaldehyde => NADH + 2 H+ + 4-Imidazoleacetate  (cytosol)
   Genes: SPHCH_RS02295 and SPHCH_RS10700 and SPHCH_RS19555 and SPHCH_RS09335 and SPHCH_RS16185 and SPHCH_RS00835 and SPHCH_RS20875 and SPHCH_RS10665 and SPHCH_RS20145 and SPHCH_RS04965 and SPHCH_RS16825 and SPHCH_RS19100 and SPHCH_RS18875 and SPHCH_RS20190
   KEGG R04065

Genes: SPHCH_RS11820, SPHCH_RS11985, SPHCH_RS09900, SPHCH_RS11755, SPHCH_RS11990, SPHCH_RS01510, SPHCH_RS03180, SPHCH_RS01525, SPHCH_RS01520, SPHCH_RS01530, SPHCH_RS02295, SPHCH_RS10700, SPHCH_RS19555, SPHCH_RS09335, SPHCH_RS16185, SPHCH_RS00835, SPHCH_RS20875, SPHCH_RS10665, SPHCH_RS20145, SPHCH_RS04965, SPHCH_RS16825, SPHCH_RS19100, SPHCH_RS18875, SPHCH_RS20190, SPHCH_RS01535

Subsystem: Histidine metabolism